Path2Models BMID000000141017: Thiamine metabolism
Organism: Xylella fastidiosa (strain M23)
10 reactions and 10 genes.
The model assigns no subsystems; reactions are grouped by the KEGG pathway of their KEGG reaction, so a group may be only a fragment of its pathway. Arrows are two-way because the pipeline did not curate directions.

1. L-cysteine:[ThiI] sulfurtransferase (MNXR48815_i), EC 2.8.1.7
   L-cysteine zwitterion + [Enzyme]-cysteine <-> L-alanine zwitterion + [Enzyme]-S-sulfanylcysteine  (intracellular)
   Genes: XfasM23_0726
   KEGG R07460

2. ATP:4-amino-2-methyl-5-phosphomethylpyrimidine phosphotransferase (MNXR55840_i), EC 2.7.4.7
   2-Methyl-4-amino-5-hydroxymethylpyrimidine diphosphate + ADP <-> ATP + 4-amino-2-methyl-5-phosphonatomethylpyrimidine(2-)  (intracellular)
   Genes: XfasM23_1619 or MetaCyc_GJJI_1656_MONOMER
   KEGG R04509

3. ATP:4-amino-5-hydroxymethyl-2-methylpyrimidine 5-phosphotransferase (MNXR2985_i), EC 2.7.1.49
   H(+) + ADP + 4-amino-2-methyl-5-phosphonatomethylpyrimidine(2-) <-> ATP + 4-amino-5-hydroxymethyl-2-methylpyrimidine  (intracellular)
   Genes: XfasM23_1619 or MetaCyc_GJJI_1656_MONOMER
   KEGG R03471

4. R03472 (MNXR15334_i)
   4-amino-5-hydroxymethyl-2-methylpyrimidine <-> 5-amino-1-(5-phosphonato-D-ribosyl)imidazol-3-ium  (intracellular)
   Genes: XfasM23_0958
   KEGG R03472

5. 2-methyl-4-amino-5-hydroxymethylpyrimidine-diphosphate:4-methyl-5-(2-phosphoethyl)-thiazole 2-methyl-4-aminopyridine-5-methenyltransferase (MNXR55960_i), EC 2.5.1.3
   H(+) + 2-Methyl-4-amino-5-hydroxymethylpyrimidine diphosphate + 4-methyl-5-(2-phosphonatooxyethyl)thiazole(2-) <-> diphosphate(3-) + thiamine(1+) monophosphate(2-)  (intracellular)
   Genes: XfasM23_1781 or MetaCyc_GJJI_1821_MONOMER
   KEGG R03223

6. ATP:thiamin-phosphate phosphotransferase (MNXR55959_i), EC 2.7.4.16
   ATP + thiamine(1+) monophosphate(2-) <-> ADP + Thiamine diphosphate  (intracellular)
   Genes: XfasM23_1843 or MetaCyc_GJJI_1884_MONOMER
   KEGG R00617

7. Thiamin diphosphate phosphohydrolase (MNXR55934_i), EC 3.6.1.15
   H2O + Thiamine diphosphate <-> H(+) + thiamine(1+) monophosphate(2-) + phosphate  (intracellular)
   Genes: XfasM23_1843
   KEGG R00615

8. 1-Deoxy-D-xylulose-5-phosphate pyruvate-lyase (carboxylating) (MNXR1819_i), EC 2.2.1.7
   H(+) + pyruvate + D-glyceraldehyde 3-phosphate <-> CO(2) + 1-deoxy-D-xylulose 5-phosphate(2-)  (intracellular)
   Genes: XfasM23_1378 or MetaCyc_GJJI_1412_MONOMER
   KEGG R05636

9. 2-(2-carboxy-4-methylthiazol-5-yl)ethyl phosphate isomerase (MNXR19154_i), EC 5.3.99.10
   2-(2-carboxy-4-methylthiazol-5-yl)ethyl phosphate <-> (R,Z)- 2-(2-carboxy-4-methylthiazol-5(2H)-ylidene)ethyl phosphate  (intracellular)
   KEGG R09977

10. ATP:4-methyl-5-(2-hydroxyethyl)-thiazole 2-phosphotransferase (MNXR2946_i), EC 2.7.1.50
   H(+) + ADP + 4-methyl-5-(2-phosphonatooxyethyl)thiazole(2-) <-> ATP + 5-(2-hydroxyethyl)-4-methylthiazole  (intracellular)
   Genes: MetaCyc_GJJI_1821_MONOMER
   KEGG R04448

Genes: XfasM23_1843, MetaCyc_GJJI_1884_MONOMER, XfasM23_0726, XfasM23_0958, XfasM23_1619, MetaCyc_GJJI_1656_MONOMER, XfasM23_1781, MetaCyc_GJJI_1821_MONOMER, XfasM23_1378, MetaCyc_GJJI_1412_MONOMER